One subsystem of universe_archaea (cdanielmachado/carveme), a genome-scale metabolic model of an organism or community that the file does not name: 72 reactions.
The model file names no subsystems; reactions are grouped by the subsystem or pathway that their identifiers have in BiGG, VMH, KEGG or MetaCyc, so a group may be only a fragment of its pathway.

1. Acetylornithine deacetylase, EC 3.5.1.14, 3.5.1.16
   N2-Acetyl-L-ornithine + H2O → Acetate + Ornithine  (cytosol)

2. GLP5H
   2-Oxoglutarate + Ornithine → L-Glutamate + L-Glutamate 5-semialdehyde  (cytosol)

3. N-acetylglutamate synthase, EC 2.3.1.1
   Acetyl-CoA + L-Glutamate → N-Acetyl-L-glutamate + Coenzyme A + H+  (cytosol)

4. Acetylglutamate kinase, EC 2.7.2.8
   N-Acetyl-L-glutamate + ATP → N-Acetyl-L-glutamyl 5-phosphate + ADP  (cytosol)

5. N-acetyl-g-glutamyl-phosphate reductase, EC 1.2.1.38
   N-Acetyl-L-glutamate 5-semialdehyde + Nicotinamide adenine dinucleotide phosphate + Phosphate ⇌ N-Acetyl-L-glutamyl 5-phosphate + H+ + Nicotinamide adenine dinucleotide phosphate - reduced  (cytosol)

6. Acetylornithine transaminase, EC 2.6.1.11
   N2-Acetyl-L-ornithine + 2-Oxoglutarate ⇌ N-Acetyl-L-glutamate 5-semialdehyde + L-Glutamate  (cytosol)

7. N-acetylornithine deacetylase
   N-Acetyl-L-glutamate 5-semialdehyde + H2O → Acetate + L-Glutamate 5-semialdehyde  (cytosol)

8. L-glutamate 5-semialdehyde dehydratase (spontaneous)
   L-Glutamate 5-semialdehyde → 1-Pyrroline-5-carboxylate + H2O + H+  (cytosol)

9. 1-pyrroline-5-carboxylate dehydrogenase, EC 1.2.1.88, 1.5.1.12
   1-Pyrroline-5-carboxylate + 2 H2O + Nicotinamide adenine dinucleotide → L-Glutamate + H+ + Nicotinamide adenine dinucleotide - reduced  (cytosol)

10. Glutamate 5-kinase, EC 2.7.2.11
   ATP + L-Glutamate → ADP + L-Glutamate 5-phosphate  (cytosol)

11. Glutamate-5-semialdehyde dehydrogenase, EC 1.2.1.41
   L-Glutamate 5-phosphate + H+ + Nicotinamide adenine dinucleotide phosphate - reduced → L-Glutamate 5-semialdehyde + Nicotinamide adenine dinucleotide phosphate + Phosphate  (cytosol)

12. Ornithine transaminase, EC 2.6.1.13
   2-Oxoglutarate + Ornithine ⇌ L-Glutamate 5-semialdehyde + L-Glutamate  (cytosol)

13. 2-keto-4-methylthiobutyrate transamination, EC 2.6.1.5, 2.6.1.57
   2-keto-4-methylthiobutyrate + L-Glutamate → 2-Oxoglutarate + L-Methionine  (cytosol)

14. 4-aminobutyrate transaminase, EC 2.6.1.19
   4-Aminobutanoate + 2-Oxoglutarate → L-Glutamate + Succinic semialdehyde  (cytosol)

15. Succinate-semialdehyde dehydrogenase (NAD), EC 1.2.1.16, 1.2.1.24
   H2O + Nicotinamide adenine dinucleotide + Succinic semialdehyde → 2 H+ + Nicotinamide adenine dinucleotide - reduced + Succinate  (cytosol)

16. Succinate-semialdehyde dehydrogenase (NADP), EC 1.2.1.16, 1.2.1.79
   H2O + Nicotinamide adenine dinucleotide phosphate + Succinic semialdehyde → 2 H+ + Nicotinamide adenine dinucleotide phosphate - reduced + Succinate  (cytosol)

17. L erythro 4 Hydroxyglutamate2 oxoglutarate aminotransferase, EC 2.6.1.23
   2-Oxoglutarate + L erythro 4 Hydroxyglutamate → 4 Hydroxy 2 oxoglutarate + L-Glutamate  (cytosol)

18. Putrescine Transaminase, EC 2.6.1.29, 2.6.1.82
   2-Oxoglutarate + Putrescine → 4-Aminobutanal + L-Glutamate  (cytosol)

19. Aminobutyraldehyde dehydrogenase, EC 1.2.1.-, 1.2.1.19, 1.2.1.3
   4-Aminobutanal + H2O + Nicotinamide adenine dinucleotide → 4-Aminobutanoate + 2 H+ + Nicotinamide adenine dinucleotide - reduced  (cytosol)

20. Succinylornithine transaminase, EC 2.6.1.81
   2-Oxoglutarate + N2-Succinyl-L-ornithine → L-Glutamate + N2-Succinyl-L-glutamate 5-semialdehyde  (cytosol)

21. Succinylglutamic semialdehyde dehydrogenase, EC 1.2.1.71
   H2O + Nicotinamide adenine dinucleotide + N2-Succinyl-L-glutamate 5-semialdehyde → 2 H+ + Nicotinamide adenine dinucleotide - reduced + N2-Succinyl-L-glutamate  (cytosol)

22. Succinylglutamate desuccinylase, EC 3.5.1.96
   H2O + N2-Succinyl-L-glutamate → L-Glutamate + Succinate  (cytosol)

23. Glutamate 5 semialdehyde dehydrogenase, EC 1.2.1.41
   L-Glutamate 5-phosphate + H+ + Nicotinamide adenine dinucleotide - reduced → L-Glutamate 5-semialdehyde + Nicotinamide adenine dinucleotide + Phosphate  (cytosol)

24. Pyrroline-5-carboxylate reductase, EC 1.5.1.2
   1-Pyrroline-5-carboxylate + 2 H+ + Nicotinamide adenine dinucleotide phosphate - reduced → Nicotinamide adenine dinucleotide phosphate + L-Proline  (cytosol)

25. ICN
   H+ + Nicotinamide adenine dinucleotide phosphate - reduced + Pyrroline-5-carboxylate ⇌ Nicotinamide adenine dinucleotide phosphate + L-Proline  (cytosol)

26. Ornithine cyclodeaminase, EC 4.3.1.12
   Ornithine ⇌ Ammonium + L-Proline  (cytosol)

27. Proline oxidase  L proline  NAD, EC 1.5.1.2, 1.5.99.8
   Nicotinamide adenine dinucleotide + L-Proline → 1-Pyrroline-5-carboxylate + 2 H+ + Nicotinamide adenine dinucleotide - reduced  (cytosol)

28. Pyrroline-5-carboxylate reductase(nadh), EC 1.5.1.2, 1.5.99.8
   1-Pyrroline-5-carboxylate + 2 H+ + Nicotinamide adenine dinucleotide - reduced → Nicotinamide adenine dinucleotide + L-Proline  (cytosol)

29. Proline dehydrogenase, EC 1.5.-.-, 1.5.99.8
   Flavin adenine dinucleotide oxidized + L-Proline → 1-Pyrroline-5-carboxylate + Flavin adenine dinucleotide reduced + H+  (cytosol)

30. Proline dehydrogenase (q8)
   L-Proline + Ubiquinone-8 → 1-Pyrroline-5-carboxylate + H+ + Ubiquinol-8  (cytosol)

31. PROR
   L-Proline ⇌ D-Proline + H+  (cytosol)

32. P5CN
   L-Glutamate 5-semialdehyde ⇌ H2O + Pyrroline-5-carboxylate  (cytosol)

33. Ornithine carbamoyltransferase, EC 2.1.3.3
   Carbamoyl phosphate + Ornithine ⇌ L-Citrulline + H+ + Phosphate  (cytosol)

34. Argininosuccinate synthase, EC 6.3.4.5
   L-Aspartate + ATP + L-Citrulline → AMP + N(omega)-(L-Arginino)succinate + H+ + Diphosphate  (cytosol)

35. Argininosuccinate lyase, EC 4.3.2.1
   N(omega)-(L-Arginino)succinate ⇌ L-Arginine + Fumarate  (cytosol)

36. Arginine decarboxylase, EC 4.1.1.19
   L-Arginine + H+ → Agmatine + CO2  (cytosol)

37. Agmatinase, EC 3.5.3.11
   Agmatine + H2O → Putrescine + Urea  (cytosol)

38. Putrescine acetyltransferase, EC 2.3.1.57
   Acetyl-CoA + Putrescine → N Acetylputrescine + Coenzyme A + H+  (cytosol)

39. N acetylputrescine oxygen oxireductase  deaminating, EC 1.4.3.4
   N Acetylputrescine + H2O + O2 → Hydrogen peroxide + N4 Acetylaminobutanal + Ammonium  (cytosol)

40. N4 AcetylaminobutanalNAD oxidoreductase, EC 1.2.1.3
   H2O + N4 Acetylaminobutanal + Nicotinamide adenine dinucleotide → 4 Acetamidobutanoate + 2 H+ + Nicotinamide adenine dinucleotide - reduced  (cytosol)

41. Spermidine synthase, EC 2.5.1.16
   S-Adenosylmethioninamine + Putrescine → 5-Methylthioadenosine + H+ + Spermidine  (cytosol)

42. Methylthioadenosine nucleosidase, EC 3.2.2.16, 3.2.2.9
   5-Methylthioadenosine + H2O → 5-Methylthio-D-ribose + Adenine  (cytosol)

43. 5-methylthioribose kinase, EC 2.7.1.100
   5-Methylthio-D-ribose + ATP → 5-Methylthio-5-deoxy-D-ribose 1-phosphate + ADP + H+  (cytosol)

44. 5-methylthioribose-1-phosphate isomerase, EC 5.3.1.23
   5-Methylthio-5-deoxy-D-ribose 1-phosphate ⇌ 5-Methylthio-5-deoxy-D-ribulose 1-phosphate  (cytosol)

45. 5-Methylthio-5-deoxy-D-ribulose 1-phosphate dehydratase, EC 4.2.1.109
   5-Methylthio-5-deoxy-D-ribulose 1-phosphate → 2,3-diketo-5-methylthio-1-phosphopentane + H2O  (cytosol)

46. 2,3-diketo-5-methylthio-1-phosphopentane degradation reaction
   2,3-diketo-5-methylthio-1-phosphopentane + H2O + O2 → 2-keto-4-methylthiobutyrate + Formate + 2 H+ + Phosphate  (cytosol)

47. 2-keto-4-methylthiobutyrate transamination
   2-keto-4-methylthiobutyrate + L-Glutamine + 2 H+ → L-Glutamate + L-Methionine  (cytosol)

48. 2,3-diketo-5-methylthio-1-phosphopentane degradation reaction
   2,3-diketo-5-methylthio-1-phosphopentane + 3 H2O + 2 Nicotinamide adenine dinucleotide → 2-keto-4-methylthiobutyrate + Formate + 4 H+ + 2 Nicotinamide adenine dinucleotide - reduced + Phosphate  (cytosol)

49. 5  methylthioadenosine phosphorylase, EC 2.4.2.28
   5-Methylthioadenosine + Phosphate → 5-Methylthio-5-deoxy-D-ribose 1-phosphate + Adenine  (cytosol)

50. Glutathionylspermidine synthetase, EC 6.3.1.8, 6.3.1.9
   ATP + Reduced glutathione + Spermidine → ADP + Glutathionylspermidine + H+ + Phosphate  (cytosol)

51. Glutathionylspermidine amidase, EC 3.5.1.-, 3.5.1.78
   Glutathionylspermidine + H2O → Reduced glutathione + Spermidine  (cytosol)

52. Arginine deiminase, EC 3.5.3.6
   L-Arginine + H2O → L-Citrulline + Ammonium  (cytosol)

53. Ornithine carbamoyltransferase  catabolic
   L-Citrulline + H+ + Phosphate → Carbamoyl phosphate + Ornithine  (cytosol)

54. Ornithine Decarboxylase, EC 4.1.1.17
   H+ + Ornithine → CO2 + Putrescine  (cytosol)

55. Arginine racemase
   L-Arginine ⇌ D-Arginine  (cytosol)

56. L Arginine pyruvate transaminase, EC 2.6.1.84
   L-Arginine + Pyruvate ⇌ 2-Oxoarginine + L-Alanine  (cytosol)

57. Oxoarginine decarboxylase, EC 4.1.1.75
   2-Oxoarginine + H+ → CO2 + 4-Guanidinobutanal  (cytosol)

58. 4 Guanidinobutanoate, EC 1.2.1.54
   4-Guanidinobutanal + H2O + Nicotinamide adenine dinucleotide → 4 Guanidinobutanoate + 2 H+ + Nicotinamide adenine dinucleotide - reduced  (cytosol)

59. 4-Guanidinobutanoate amidinohydrolase, EC 3.5.3.7
   4 Guanidinobutanoate + H2O → 4-Aminobutanoate + Urea  (cytosol)

60. Arginine succinyltransferase, EC 2.3.1.109
   L-Arginine + Succinyl-CoA → Coenzyme A + H+ + N2-Succinyl-L-arginine  (cytosol)

61. Succinylarginine dihydrolase, EC 3.5.3.23
   2 H2O + 2 H+ + N2-Succinyl-L-arginine → CO2 + 2 Ammonium + N2-Succinyl-L-ornithine  (cytosol)

62. Adenosylmethionine decarboxylase, EC 4.1.1.50
   S-Adenosyl-L-methionine + H+ → S-Adenosylmethioninamine + CO2  (cytosol)

63. Aminopeptidase (pro-gly)
   H2O + L-Prolinylglycine → Glycine + L-Proline  (cytosol)

64. Arginine decarboxylase, EC 4.1.1.19
   L-Arginine + H+ → Agmatine + CO2  (periplasm)

65. Carbamoyl-phosphate synthase (glutamine-hydrolysing), EC 6.3.5.5
   2 ATP + L-Glutamine + H2O + Bicarbonate → 2 ADP + Carbamoyl phosphate + L-Glutamate + 2 H+ + Phosphate  (cytosol)

66. L hydroxyproline reductase  NAD, EC 1.5.1.12, 1.5.1.2
   L 1 Pyrroline 3 hydroxy 5 carboxylate + 2 H+ + Nicotinamide adenine dinucleotide - reduced → Trans 4 Hydroxy L proline + Nicotinamide adenine dinucleotide  (cytosol)

67. L hydroxyproline reductase  NADP, EC 1.5.1.12, 1.5.1.2
   L 1 Pyrroline 3 hydroxy 5 carboxylate + 2 H+ + Nicotinamide adenine dinucleotide phosphate - reduced ⇌ Trans 4 Hydroxy L proline + Nicotinamide adenine dinucleotide phosphate  (cytosol)

68. Trans-4-Hydroxy-L-proline:NAD+ 5-oxidoreductase Arginine and proline metabolism EC:1.5.1.2, EC 1.5.1.12
   Trans 4 Hydroxy L proline + Nicotinamide adenine dinucleotide ⇌ L 1 Pyrroline 3 hydroxy 5 carboxylate + 2 H+ + Nicotinamide adenine dinucleotide - reduced  (cytosol)

69. L-1-pyrroline-3-hydroxy-5-carboxylate dehydrogenase, EC 1.2.1.88, 1.5.1.12
   L 1 Pyrroline 3 hydroxy 5 carboxylate + 2 H2O + Nicotinamide adenine dinucleotide → L erythro 4 Hydroxyglutamate + H+ + Nicotinamide adenine dinucleotide - reduced  (cytosol)

70. PY5CCR
   L 1 Pyrroline 3 hydroxy 5 carboxylate + Nicotinamide adenine dinucleotide - reduced + 2 H+ → Trans 4 Hydroxy L proline + Nicotinamide adenine dinucleotide  (cytosol)

71. PY5CCR2
   L 1 Pyrroline 3 hydroxy 5 carboxylate + Nicotinamide adenine dinucleotide phosphate - reduced + 2 H+ → Trans 4 Hydroxy L proline + Nicotinamide adenine dinucleotide phosphate  (cytosol)

72. PY5CDHE
   L 1 Pyrroline 3 hydroxy 5 carboxylate + 2 H2O + Nicotinamide adenine dinucleotide phosphate → L erythro 4 Hydroxyglutamate + H+ + Nicotinamide adenine dinucleotide phosphate - reduced  (cytosol)

Subsystem: Arginine and proline metabolism